A KEGG organism pathway
Organism: Brucella suis ATCC 23445 (Prokaryotes > Bacteria > Alphaproteobacteria > Brucella)
The steps and any description are KEGG's general ones. This genome's genes are matched to them by orthology.

Genes:
  dnaQ (BSUIS_A1912): DNA polymerase III, epsilon subunit [K02342; EC 2.7.7.7]
  BSUIS_B1001: Hypothetical protein, conserved [K02342; EC 2.7.7.7]
  BSUIS_B0621: exonuclease, DNA polymerase III, epsilon subunit family [K02342; EC 2.7.7.7]
  dnaE (BSUIS_A0864): DNA polymerase III, alpha subunit [K02337; EC 2.7.7.7]
  dnaX (BSUIS_A0036): DNA polymerase III, subunits gamma and tau [K02343; EC 2.7.7.7]
  holB (BSUIS_A1037): DNA polymerase III, delta' subunit [K02341; EC 2.7.7.7]
  holA (BSUIS_A1898): DNA polymerase III, delta subunit [K02340; EC 2.7.7.7]
  BSUIS_A0718: DNA polymerase III chi subunit HolC [K02339; EC 2.7.7.7]
  dnaN (BSUIS_A0002): DNA polymerase III, beta subunit [K02338; EC 2.7.7.7]
  dnaB (BSUIS_A0476): replicative DNA helicase [K02314; EC 5.6.2.3]
  dnaG (BSUIS_A1536): DNA primase [K02316; EC 2.7.7.101]
  ssb (BSUIS_A1151): single-strand binding protein [K03111]
  BSUIS_A0504: ribonuclease H [K03469; EC 3.1.26.4]
  rnhB (BSUIS_A0414): Ribonuclease HII [K03470; EC 3.1.26.4]
  polA (BSUIS_A0128): DNA polymerase I [K02335; EC 2.7.7.7]
  ligA (BSUIS_A1471): DNA ligase, NAD-dependent [K01972; EC 6.5.1.2]

Name of this pathway: DNA replication - Brucella suis ATCC 23445
KEGG pathway bmt03030
Class: Genetic Information Processing > Replication and repair

A complex network of interacting proteins and enzymes is required for DNA replication. Generally, DNA replication follows a multistep enzymatic pathway. At the DNA replication fork, a DNA helicase (DnaB or MCM complex) precedes the DNA synthetic machinery and unwinds the duplex parental DNA in cooperation with the SSB or RPA. On the leading strand, replication occurs continuously in a 5 to 3 direction, whereas on the lagging strand, DNA replication occurs discontinuously by synthesis and joining of short Okazaki fragments. In prokaryotes, the leading strand replication apparatus consists of a DNA polymerase (pol III core), a sliding clamp (beta), and a clamp loader (gamma delta complex). The DNA primase (DnaG) is needed to form RNA primers. Normally, during replication of the lagging-strand DNA template, an RNA primer is removed either by an RNase H or by the 5 to 3 exonuclease activity of DNA pol I, and the DNA ligase joins the Okazaki fragments. In eukaryotes, three DNA polymerases (alpha, delta, and epsilon) have been identified. DNA primase forms a permanent complex with DNA polymerase alpha. PCNA and RFC function as a clamp and a clamp loader. FEN 1 and RNase H1 remove the RNA from the Okazaki fragments and DNA ligase I joins the DNA.
